One subsystem of AGORA 1.03 Prevotella veroralis DSM 19559, a genome-scale metabolic model of Prevotella veroralis DSM 19559: 4 reactions and 3 genes.

- Adenine + 5-Phospho-alpha-D-ribose 1-diphosphate → AMP + Diphosphate in the cytosol. Adenine Phosphoribosyltransferase (EC 2.4.2.7, 2.4.2.8), encoded by g.29670.CDS.913.
- Guanine + 5-Phospho-alpha-D-ribose 1-diphosphate → GMP + Diphosphate in the cytosol. Guanine Phosphoribosyltransferase (EC 2.4.2.22, 2.4.2.7, 2.4.2.8), encoded by g.29670.CDS.1594.
- Hypoxanthine + 5-Phospho-alpha-D-ribose 1-diphosphate → IMP + Diphosphate in the cytosol. Hypoxanthine Phosphoribosyltransferase (Hypoxanthine) (EC 2.4.2.8), encoded by g.29670.CDS.1594.
- 5-Phospho-alpha-D-ribose 1-diphosphate + uracil → Diphosphate + UMP in the cytosol. uracil phosphoribosyltransferase (EC 2.4.2.9), encoded by g.29670.CDS.1658 and unknown gene.

Subsystem: Nucleotide salvage pathway